blankName (saracardoso/Metabolic_Models): Estrogen metabolism
Organism: Homo sapiens
62 reactions and 71 genes.

1. MAR02029, EC 1.14.14.1
   2 H+ + O2 + testosterone -> 19-hydroxytestosterone + H2O  (cytosol)
   Genes: CYP3A43 or CYP2D6 or CYP3A5 or CYP2C18 or CYP2E1 or CYP2J2 or CYP19A1 or CYP1B1 or CYP2C9 or CYP2C8 or CYP1A1 or CYP1A2 or CYP4B1 or CYP2U1 or CYP3A4 or CYP3A7 or CYP2C19 or CYP2S1 or CYP4F11 or CYP4Z1 or CYP4F12 or CYP4X1 or CYP4F8 or CYP2B6 or CYP2F1 or CYP2A13 or CYP2A7 or CYP2A6 or CYP3A7-CYP3A51P Closed in the default model.

2. MAR02030, EC 1.14.14.1
   19-hydroxytestosterone + 2 H+ + O2 -> 19-oxo-testosterone + 2 H2O  (cytosol)
   Genes: CYP3A43 or CYP2D6 or CYP3A5 or CYP2C18 or CYP2E1 or CYP2J2 or CYP19A1 or CYP1B1 or CYP2C9 or CYP2C8 or CYP1A1 or CYP1A2 or CYP4B1 or CYP2U1 or CYP3A4 or CYP3A7 or CYP2C19 or CYP2S1 or CYP4F11 or CYP4Z1 or CYP4F12 or CYP4X1 or CYP4F8 or CYP2B6 or CYP2F1 or CYP2A13 or CYP2A7 or CYP2A6 or CYP3A7-CYP3A51P Closed in the default model.

3. MAR02031, EC 1.14.14.1
   19-oxo-testosterone + NADPH + O2 -> estradiol-17beta + formate + H2O + NADP+  (cytosol)
   Genes: CYP3A43 or CYP2D6 or CYP3A5 or CYP2C18 or CYP2E1 or CYP2J2 or CYP19A1 or CYP1B1 or CYP2C9 or CYP2C8 or CYP1A1 or CYP1A2 or CYP4B1 or CYP2U1 or CYP3A4 or CYP3A7 or CYP2C19 or CYP2S1 or CYP4F11 or CYP4Z1 or CYP4F12 or CYP4X1 or CYP4F8 or CYP2B6 or CYP2F1 or CYP2A13 or CYP2A7 or CYP2A6 or CYP3A7-CYP3A51P Closed in the default model.

4. MAR02042, EC 1.14.14.1
   estradiol-17beta + H+ + NADPH + O2 -> 2-hydroxyestradiol-17beta + H2O + NADP+  (cytosol)
   Genes: CYP3A43 or CYP2D6 or CYP3A5 or CYP2C18 or CYP2E1 or CYP2J2 or CYP19A1 or CYP1B1 or CYP2C9 or CYP2C8 or CYP1A1 or CYP1A2 or CYP4B1 or CYP2U1 or CYP3A4 or CYP3A7 or CYP2C19 or CYP2S1 or CYP4F11 or CYP4Z1 or CYP4F12 or CYP4X1 or CYP4F8 or CYP2B6 or CYP2F1 or CYP2A13 or CYP2A7 or CYP2A6
   Evidence: PMID 9380738

5. MAR02044, EC 2.1.1.6
   2-hydroxy-3-methoxy-17beta-estradiol + H+ + SAH <-> 2-hydroxyestradiol-17beta + SAM  (cytosol)
   Genes: COMT or LRRC51 or TOMT
   Evidence: PMID 9380738, 11559542, 9380738, 11559542, 11559542, 9380738, 9380738, 11559542

6. MAR02045, EC 2.1.1.6
   2-hydroxyestradiol-17beta + SAM <-> 2-methoxyestradiol-17beta + H+ + SAH  (cytosol)
   Genes: COMT or LRRC51 or TOMT
   Evidence: PMID 11559542

7. MAR02099, EC 1.11.1.7, 1.11.1.8, 1.11.2.2
   17beta-estradiol-2,3-semiquinone + 2 H2O <-> 2-hydroxyestradiol-17beta + H+ + H2O2  (cytosol)
   Genes: MPO or TPO or PRDX6 or EPX or LPO

8. MAR02046, EC 1.14.13.67
   estradiol-17beta + H+ + NADPH + O2 -> 4-hydroxy-17beta-estradiol + H2O + NADP+  (cytosol)
   Genes: CYP3A4
   Evidence: PMID 1449532, 9380738, 9380738, 1449532, 1449532, 9380738, 9380738, 1449532 Closed in the default model.

9. MAR02048, EC 2.1.1.6
   4-hydroxy-17beta-estradiol + SAM <-> 4-methoxy-17beta-estradiol + H+ + SAH  (cytosol)
   Genes: COMT or LRRC51 or TOMT
   Evidence: PMID 9380738, 11559542, 11559542, 11559542, 11559542, 9380738, 9380738, 9380738

10. MAR02088, EC 1.11.1.7, 1.11.1.8, 1.11.2.2
   17beta-estradiol-3,4-semiquinone + 2 H2O <-> 4-hydroxy-17beta-estradiol + H2O2  (cytosol)
   Genes: MPO or TPO or PRDX6 or EPX or LPO

11. MAR02032, EC 1.14.14.1
   4-androstene-3,17-dione + 2 H+ + O2 -> 19-hydroxyandrostenedione + H2O  (cytosol)
   Genes: CYP3A43 or CYP2D6 or CYP3A5 or CYP2C18 or CYP2E1 or CYP2J2 or CYP19A1 or CYP1B1 or CYP2C9 or CYP2C8 or CYP1A1 or CYP1A2 or CYP4B1 or CYP2U1 or CYP3A4 or CYP3A7 or CYP2C19 or CYP2S1 or CYP4F11 or CYP4Z1 or CYP4F12 or CYP4X1 or CYP4F8 or CYP2B6 or CYP2F1 or CYP2A13 or CYP2A7 or CYP2A6 or CYP3A7-CYP3A51P Closed in the default model.

12. MAR02033, EC 1.14.14.1
   19-hydroxyandrostenedione + 2 H+ + O2 -> 19-oxoandrostenedione + 2 H2O  (cytosol)
   Genes: CYP3A43 or CYP2D6 or CYP3A5 or CYP2C18 or CYP2E1 or CYP2J2 or CYP19A1 or CYP1B1 or CYP2C9 or CYP2C8 or CYP1A1 or CYP1A2 or CYP4B1 or CYP2U1 or CYP3A4 or CYP3A7 or CYP2C19 or CYP2S1 or CYP4F11 or CYP4Z1 or CYP4F12 or CYP4X1 or CYP4F8 or CYP2B6 or CYP2F1 or CYP2A13 or CYP2A7 or CYP2A6 or CYP3A7-CYP3A51P Closed in the default model.

13. MAR02034, EC 1.14.14.1
   19-oxoandrostenedione + NADPH + O2 -> estrone + formate + H2O + NADP+  (cytosol)
   Genes: CYP3A43 or CYP2D6 or CYP3A5 or CYP2C18 or CYP2E1 or CYP2J2 or CYP19A1 or CYP1B1 or CYP2C9 or CYP2C8 or CYP1A1 or CYP1A2 or CYP4B1 or CYP2U1 or CYP3A4 or CYP3A7 or CYP2C19 or CYP2S1 or CYP4F11 or CYP4Z1 or CYP4F12 or CYP4X1 or CYP4F8 or CYP2B6 or CYP2F1 or CYP2A13 or CYP2A7 or CYP2A6 or CYP3A7-CYP3A51P Closed in the default model.

14. MAR02036, EC 1.1.1.62
   estrone + H+ + NADPH -> estradiol-17beta + NADP+  (cytosol)
   Genes: HSD17B6 or HSD17B2 or HSD17B1 or HSD17B7 or HSD17B12 or HSD17B11 or HSD17B8
   Evidence: PMID 19027824 Closed in the default model.

15. MAR02037, EC 2.8.2.4
   estrone + PAPS -> estrone 3-sulfate + H+ + PAP  (cytosol)
   Genes: SULT1E1 or SULT1A1 or SULT1A3

16. MAR02038, EC 3.1.6.1, 3.1.6.2
   estrone 3-sulfate + H2O -> estrone + H+ + sulfate  (cytosol)
   Genes: ARSD or STS or ARSL

17. MAR02049, EC 1.14.13.67
   estrone + H+ + NADPH + O2 -> 4-hydroxyestrone + H2O + NADP+  (cytosol)
   Genes: CYP3A4
   Evidence: PMID 9380738, 1449532, 9380738, 9380738, 9380738, 1449532, 1449532, 1449532

18. MAR02052, EC 2.1.1.6
   4-hydroxyestrone + SAM <-> 4-methoxyestrone + H+ + SAH  (cytosol)
   Genes: COMT or LRRC51 or TOMT
   Evidence: PMID 9380738, 11559542, 11559542, 11559542, 9380738, 11559542, 9380738, 9380738

19. MAR02076, EC 1.11.1.7, 1.11.1.8, 1.11.2.2
   4-hydroxyestrone + H+ + H2O2 <-> estrone-3,4-semiquinone + 2 H2O  (cytosol)
   Genes: MPO or TPO or PRDX6 or EPX or LPO

20. MAR02079
   estrone-3,4-semiquinone + O2 -> estrone-3,4-quinone + H+ + O2-  (cytosol)
   Evidence: PMID 9380738, 9380738, 9380738

21. MAR02083, EC 2.5.1.18
   4-hydroxyestrone-2-S-glutathione <-> estrone-3,4-quinone + GSH  (cytosol)
   Genes: MGST1 or GSTO2 or GSTP1 or MGST2 or GSTT2 or GSTZ1 or GSTT2B or GSTM1 or GSTM5 or GSTM3 or MGST3 or GSTO1 or HPGDS or GSTM4 or GSTA4 or GSTA3 or GSTA5 or GSTK1 or GSTM2 or GSTA1 or GSTA2
   Evidence: PMID 9380738, 12119004, 12119004, 12119004, 9380738, 12119004, 9380738, 9380738

22. MAR02068, EC 2.5.1.18
   2-hydroxyestrone-1-S-glutathione <-> estrone-2,3-quinone + GSH  (cytosol)
   Genes: MGST1 or GSTO2 or GSTP1 or MGST2 or GSTT2 or GSTZ1 or GSTT2B or GSTM1 or GSTM5 or GSTM3 or MGST3 or GSTO1 or HPGDS or GSTM4 or GSTA4 or GSTA3 or GSTA5 or GSTK1 or GSTM2 or GSTA1 or GSTA2
   Evidence: PMID 9380738, 12119004, 12119004, 12119004, 12119004, 9380738, 9380738, 9380738

23. MAR02072, EC 2.5.1.18
   2-hydroxyestrone-4-S-glutathione <-> estrone-2,3-quinone + GSH  (cytosol)
   Genes: MGST1 or GSTO2 or GSTP1 or MGST2 or GSTT2 or GSTZ1 or GSTT2B or GSTM1 or GSTM5 or GSTM3 or MGST3 or GSTO1 or HPGDS or GSTM4 or GSTA4 or GSTA3 or GSTA5 or GSTK1 or GSTM2 or GSTA1 or GSTA2
   Evidence: PMID 9380738

24. MAR02095, EC 2.5.1.18
   17beta-estradiol-3,4-quinone + GSH <-> 4-hydroxy-17beta-estradiol-2-S-glutathione  (cytosol)
   Genes: MGST1 or GSTO2 or GSTP1 or MGST2 or GSTT2 or GSTZ1 or GSTT2B or GSTM1 or GSTM5 or GSTM3 or MGST3 or GSTO1 or HPGDS or GSTM4 or GSTA4 or GSTA3 or GSTA5 or GSTK1 or GSTM2 or GSTA1 or GSTA2
   Evidence: PMID 12119004, 9380738, 9380738, 12119004, 9380738, 12119004, 9380738, 12119004

25. MAR02106, EC 2.5.1.18
   17beta-estradiol-2,3-quinone + GSH <-> 2-hydroxy-17beta-estradiol-4-S-glutathione  (cytosol)
   Genes: MGST1 or GSTO2 or GSTP1 or MGST2 or GSTT2 or GSTZ1 or GSTT2B or GSTM1 or GSTM5 or GSTM3 or MGST3 or GSTO1 or HPGDS or GSTM4 or GSTA4 or GSTA3 or GSTA5 or GSTK1 or GSTM2 or GSTA1 or GSTA2
   Evidence: PMID 9705753

26. MAR02110, EC 2.5.1.18
   17beta-estradiol-2,3-quinone + GSH <-> 2-hydroxy-17beta-estradiol-1-S-glutathione  (cytosol)
   Genes: MGST1 or GSTO2 or GSTP1 or MGST2 or GSTT2 or GSTZ1 or GSTT2B or GSTM1 or GSTM5 or GSTM3 or MGST3 or GSTO1 or HPGDS or GSTM4 or GSTA4 or GSTA3 or GSTA5 or GSTK1 or GSTM2 or GSTA1 or GSTA2
   Evidence: PMID 9380738

27. MAR02053, EC 1.14.14.1
   estrone + H+ + NADPH + O2 -> 16alpha-hydroxyestrone + H2O + NADP+  (cytosol)
   Genes: CYP3A43 or CYP2D6 or CYP3A5 or CYP2C18 or CYP2E1 or CYP2J2 or CYP19A1 or CYP1B1 or CYP2C9 or CYP2C8 or CYP1A1 or CYP1A2 or CYP4B1 or CYP2U1 or CYP3A4 or CYP3A7 or CYP2C19 or CYP2S1 or CYP4F11 or CYP4Z1 or CYP4F12 or CYP4X1 or CYP4F8 or CYP2B6 or CYP2F1 or CYP2A13 or CYP2A7 or CYP2A6
   Evidence: PMID 12038704, 10337002 Closed in the default model.

28. MAR02055, EC 1.14.13.67
   estrone + H+ + NADPH + O2 -> 2-hydroxyestrone + H2O + NADP+  (cytosol)
   Genes: CYP3A4
   Evidence: PMID 9380738, 1449532, 9380738, 1449532, 9380738, 1449532, 9380738, 1449532

29. MAR02058, EC 2.1.1.6
   2-hydroxyestrone + SAM <-> 2-methoxyestrone + H+ + SAH  (cytosol)
   Genes: COMT or LRRC51 or TOMT
   Evidence: PMID 11559542, 9380738, 11559542, 9380738, 9380738, 11559542, 11559542, 9380738

30. MAR02060, EC 2.1.1.6
   2-hydroxy-3-methoxyestrone + H+ + SAH <-> 2-hydroxyestrone + SAM  (cytosol)
   Genes: COMT or LRRC51 or TOMT
   Evidence: PMID 9380738, 9380738, 11559542, 11559542, 9380738, 9380738, 11559542, 11559542

31. MAR02061, EC 1.11.1.7, 1.11.1.8, 1.11.2.2
   2-hydroxyestrone + H+ + H2O2 <-> estrone-2,3-semiquinone + 2 H2O  (cytosol)
   Genes: MPO or TPO or PRDX6 or EPX or LPO

32. MAR02064
   estrone-2,3-semiquinone + O2 -> estrone-2,3-quinone + H+ + O2-  (cytosol)
   Evidence: PMID 9380738, 9380738, 9380738

33. MAR02043, EC 1.14.14.1
   estradiol-17beta + H+ + NADPH + O2 -> 2-hydroxyestradiol-17beta + H2O + NADP+  (endoplasmic reticulum)
   Genes: CYP3A43 or CYP2D6 or CYP3A5 or CYP2C18 or CYP2E1 or CYP2J2 or CYP19A1 or CYP1B1 or CYP2C9 or CYP2C8 or CYP1A1 or CYP1A2 or CYP4B1 or CYP2U1 or CYP3A4 or CYP3A7 or CYP2C19 or CYP2S1 or CYP4F11 or CYP4Z1 or CYP4F12 or CYP4X1 or CYP4F8 or CYP2B6 or CYP2F1 or CYP2A13 or CYP2A7 or CYP2A6
   Evidence: PMID 9380738

34. MAR02047, EC 1.14.13.67
   estradiol-17beta + H+ + NADPH + O2 -> 4-hydroxy-17beta-estradiol + H2O + NADP+  (endoplasmic reticulum)
   Genes: CYP3A4
   Evidence: PMID 1449532, 9380738, 9380738, 1449532, 1449532, 9380738, 9380738, 1449532 Closed in the default model.

35. MAR02051, EC 1.14.13.67
   estrone + H+ + NADPH + O2 -> 4-hydroxyestrone + H2O + NADP+  (endoplasmic reticulum)
   Genes: CYP3A4
   Evidence: PMID 9380738, 1449532, 9380738, 9380738, 9380738, 1449532, 1449532, 1449532

36. MAR02078, EC 1.11.1.7, 1.11.1.8, 1.11.2.2
   4-hydroxyestrone + H+ + H2O2 <-> estrone-3,4-semiquinone + 2 H2O  (endoplasmic reticulum)
   Genes: MPO or TPO or PRDX6 or EPX or LPO

37. MAR02054, EC 1.14.14.1
   estrone + H+ + NADPH + O2 -> 16alpha-hydroxyestrone + H2O + NADP+  (endoplasmic reticulum)
   Genes: CYP3A43 or CYP2D6 or CYP3A5 or CYP2C18 or CYP2E1 or CYP2J2 or CYP19A1 or CYP1B1 or CYP2C9 or CYP2C8 or CYP1A1 or CYP1A2 or CYP4B1 or CYP2U1 or CYP3A4 or CYP3A7 or CYP2C19 or CYP2S1 or CYP4F11 or CYP4Z1 or CYP4F12 or CYP4X1 or CYP4F8 or CYP2B6 or CYP2F1 or CYP2A13 or CYP2A7 or CYP2A6
   Evidence: PMID 12038704, 10337002

38. MAR02057, EC 1.14.13.67
   estrone + H+ + NADPH + O2 -> 2-hydroxyestrone + H2O + NADP+  (endoplasmic reticulum)
   Genes: CYP3A4
   Evidence: PMID 9380738, 1449532, 9380738, 1449532, 9380738, 1449532, 9380738, 1449532

39. MAR02059, EC 2.1.1.6
   2-hydroxyestrone + SAM <-> 2-methoxyestrone + H+ + SAH  (endoplasmic reticulum)
   Genes: COMT or LRRC51 or TOMT
   Evidence: PMID 11559542, 9380738, 11559542, 9380738, 9380738, 11559542, 11559542, 9380738

40. MAR02063, EC 1.11.1.7, 1.11.1.8, 1.11.2.2
   2-hydroxyestrone + H+ + H2O2 <-> estrone-2,3-semiquinone + 2 H2O  (endoplasmic reticulum)
   Genes: MPO or TPO or PRDX6 or EPX or LPO

41. MAR02069, EC 2.5.1.18
   2-hydroxyestrone-1-S-glutathione <-> estrone-2,3-quinone + GSH  (mitochondria)
   Genes: MGST1 or GSTO2 or GSTP1 or MGST2 or GSTT2 or GSTZ1 or GSTT2B or GSTM1 or GSTM5 or GSTM3 or MGST3 or GSTO1 or HPGDS or GSTM4 or GSTA4 or GSTA3 or GSTA5 or GSTK1 or GSTM2 or GSTA1 or GSTA2
   Evidence: PMID 9380738, 12119004, 12119004, 12119004, 12119004, 9380738, 9380738, 9380738

42. MAR02073, EC 2.5.1.18
   2-hydroxyestrone-4-S-glutathione <-> estrone-2,3-quinone + GSH  (mitochondria)
   Genes: MGST1 or GSTO2 or GSTP1 or MGST2 or GSTT2 or GSTZ1 or GSTT2B or GSTM1 or GSTM5 or GSTM3 or MGST3 or GSTO1 or HPGDS or GSTM4 or GSTA4 or GSTA3 or GSTA5 or GSTK1 or GSTM2 or GSTA1 or GSTA2
   Evidence: PMID 9380738

43. MAR02084, EC 2.5.1.18
   4-hydroxyestrone-2-S-glutathione <-> estrone-3,4-quinone + GSH  (mitochondria)
   Genes: MGST1 or GSTO2 or GSTP1 or MGST2 or GSTT2 or GSTZ1 or GSTT2B or GSTM1 or GSTM5 or GSTM3 or MGST3 or GSTO1 or HPGDS or GSTM4 or GSTA4 or GSTA3 or GSTA5 or GSTK1 or GSTM2 or GSTA1 or GSTA2
   Evidence: PMID 9380738, 12119004, 12119004, 12119004, 9380738, 12119004, 9380738, 9380738

44. MAR02096, EC 2.5.1.18
   17beta-estradiol-3,4-quinone + GSH <-> 4-hydroxy-17beta-estradiol-2-S-glutathione  (mitochondria)
   Genes: MGST1 or GSTO2 or GSTP1 or MGST2 or GSTT2 or GSTZ1 or GSTT2B or GSTM1 or GSTM5 or GSTM3 or MGST3 or GSTO1 or HPGDS or GSTM4 or GSTA4 or GSTA3 or GSTA5 or GSTK1 or GSTM2 or GSTA1 or GSTA2
   Evidence: PMID 12119004, 9380738, 9380738, 12119004, 9380738, 12119004, 9380738, 12119004

45. MAR02107, EC 2.5.1.18
   17beta-estradiol-2,3-quinone + GSH <-> 2-hydroxy-17beta-estradiol-4-S-glutathione  (mitochondria)
   Genes: MGST1 or GSTO2 or GSTP1 or MGST2 or GSTT2 or GSTZ1 or GSTT2B or GSTM1 or GSTM5 or GSTM3 or MGST3 or GSTO1 or HPGDS or GSTM4 or GSTA4 or GSTA3 or GSTA5 or GSTK1 or GSTM2 or GSTA1 or GSTA2
   Evidence: PMID 9705753

46. MAR02111, EC 2.5.1.18
   17beta-estradiol-2,3-quinone + GSH <-> 2-hydroxy-17beta-estradiol-1-S-glutathione  (mitochondria)
   Genes: MGST1 or GSTO2 or GSTP1 or MGST2 or GSTT2 or GSTZ1 or GSTT2B or GSTM1 or GSTM5 or GSTM3 or MGST3 or GSTO1 or HPGDS or GSTM4 or GSTA4 or GSTA3 or GSTA5 or GSTK1 or GSTM2 or GSTA1 or GSTA2
   Evidence: PMID 9380738

47. MAR02070, EC 2.5.1.18
   2-hydroxyestrone-1-S-glutathione <-> estrone-2,3-quinone + GSH  (endoplasmic reticulum)
   Genes: MGST1 or GSTO2 or GSTP1 or MGST2 or GSTT2 or GSTZ1 or GSTT2B or GSTM1 or GSTM5 or GSTM3 or MGST3 or GSTO1 or HPGDS or GSTM4 or GSTA4 or GSTA3 or GSTA5 or GSTK1 or GSTM2 or GSTA1 or GSTA2
   Evidence: PMID 9380738, 12119004, 12119004, 12119004, 12119004, 9380738, 9380738, 9380738

48. MAR02074, EC 2.5.1.18
   2-hydroxyestrone-4-S-glutathione <-> estrone-2,3-quinone + GSH  (endoplasmic reticulum)
   Genes: MGST1 or GSTO2 or GSTP1 or MGST2 or GSTT2 or GSTZ1 or GSTT2B or GSTM1 or GSTM5 or GSTM3 or MGST3 or GSTO1 or HPGDS or GSTM4 or GSTA4 or GSTA3 or GSTA5 or GSTK1 or GSTM2 or GSTA1 or GSTA2
   Evidence: PMID 9380738

49. MAR02085, EC 2.5.1.18
   4-hydroxyestrone-2-S-glutathione <-> estrone-3,4-quinone + GSH  (endoplasmic reticulum)
   Genes: MGST1 or GSTO2 or GSTP1 or MGST2 or GSTT2 or GSTZ1 or GSTT2B or GSTM1 or GSTM5 or GSTM3 or MGST3 or GSTO1 or HPGDS or GSTM4 or GSTA4 or GSTA3 or GSTA5 or GSTK1 or GSTM2 or GSTA1 or GSTA2
   Evidence: PMID 9380738, 12119004, 12119004, 12119004, 9380738, 12119004, 9380738, 9380738

50. MAR02097, EC 2.5.1.18
   17beta-estradiol-3,4-quinone + GSH <-> 4-hydroxy-17beta-estradiol-2-S-glutathione  (endoplasmic reticulum)
   Genes: MGST1 or GSTO2 or GSTP1 or MGST2 or GSTT2 or GSTZ1 or GSTT2B or GSTM1 or GSTM5 or GSTM3 or MGST3 or GSTO1 or HPGDS or GSTM4 or GSTA4 or GSTA3 or GSTA5 or GSTK1 or GSTM2 or GSTA1 or GSTA2
   Evidence: PMID 12119004, 9380738, 9380738, 12119004, 9380738, 12119004, 9380738, 12119004

51. MAR02108, EC 2.5.1.18
   17beta-estradiol-2,3-quinone + GSH <-> 2-hydroxy-17beta-estradiol-4-S-glutathione  (endoplasmic reticulum)
   Genes: MGST1 or GSTO2 or GSTP1 or MGST2 or GSTT2 or GSTZ1 or GSTT2B or GSTM1 or GSTM5 or GSTM3 or MGST3 or GSTO1 or HPGDS or GSTM4 or GSTA4 or GSTA3 or GSTA5 or GSTK1 or GSTM2 or GSTA1 or GSTA2
   Evidence: PMID 9705753

52. MAR02112, EC 2.5.1.18
   17beta-estradiol-2,3-quinone + GSH <-> 2-hydroxy-17beta-estradiol-1-S-glutathione  (endoplasmic reticulum)
   Genes: MGST1 or GSTO2 or GSTP1 or MGST2 or GSTT2 or GSTZ1 or GSTT2B or GSTM1 or GSTM5 or GSTM3 or MGST3 or GSTO1 or HPGDS or GSTM4 or GSTA4 or GSTA3 or GSTA5 or GSTK1 or GSTM2 or GSTA1 or GSTA2
   Evidence: PMID 9380738

53. MAR02071, EC 2.5.1.18
   2-hydroxyestrone-1-S-glutathione <-> estrone-2,3-quinone + GSH  (peroxisome)
   Genes: MGST1 or GSTO2 or GSTP1 or MGST2 or GSTT2 or GSTZ1 or GSTT2B or GSTM1 or GSTM5 or GSTM3 or MGST3 or GSTO1 or HPGDS or GSTM4 or GSTA4 or GSTA3 or GSTA5 or GSTK1 or GSTM2 or GSTA1 or GSTA2
   Evidence: PMID 9380738, 12119004, 12119004, 12119004, 12119004, 9380738, 9380738, 9380738

54. MAR02075, EC 2.5.1.18
   2-hydroxyestrone-4-S-glutathione <-> estrone-2,3-quinone + GSH  (peroxisome)
   Genes: MGST1 or GSTO2 or GSTP1 or MGST2 or GSTT2 or GSTZ1 or GSTT2B or GSTM1 or GSTM5 or GSTM3 or MGST3 or GSTO1 or HPGDS or GSTM4 or GSTA4 or GSTA3 or GSTA5 or GSTK1 or GSTM2 or GSTA1 or GSTA2
   Evidence: PMID 9380738

55. MAR02086, EC 2.5.1.18
   4-hydroxyestrone-2-S-glutathione <-> estrone-3,4-quinone + GSH  (peroxisome)
   Genes: MGST1 or GSTO2 or GSTP1 or MGST2 or GSTT2 or GSTZ1 or GSTT2B or GSTM1 or GSTM5 or GSTM3 or MGST3 or GSTO1 or HPGDS or GSTM4 or GSTA4 or GSTA3 or GSTA5 or GSTK1 or GSTM2 or GSTA1 or GSTA2
   Evidence: PMID 9380738, 12119004, 12119004, 12119004, 9380738, 12119004, 9380738, 9380738

56. MAR02098, EC 2.5.1.18
   17beta-estradiol-3,4-quinone + GSH <-> 4-hydroxy-17beta-estradiol-2-S-glutathione  (peroxisome)
   Genes: MGST1 or GSTO2 or GSTP1 or MGST2 or GSTT2 or GSTZ1 or GSTT2B or GSTM1 or GSTM5 or GSTM3 or MGST3 or GSTO1 or HPGDS or GSTM4 or GSTA4 or GSTA3 or GSTA5 or GSTK1 or GSTM2 or GSTA1 or GSTA2
   Evidence: PMID 12119004, 9380738, 9380738, 12119004, 9380738, 12119004, 9380738, 12119004

57. MAR02109, EC 2.5.1.18
   17beta-estradiol-2,3-quinone + GSH <-> 2-hydroxy-17beta-estradiol-4-S-glutathione  (peroxisome)
   Genes: MGST1 or GSTO2 or GSTP1 or MGST2 or GSTT2 or GSTZ1 or GSTT2B or GSTM1 or GSTM5 or GSTM3 or MGST3 or GSTO1 or HPGDS or GSTM4 or GSTA4 or GSTA3 or GSTA5 or GSTK1 or GSTM2 or GSTA1 or GSTA2
   Evidence: PMID 9705753

58. MAR02113, EC 2.5.1.18
   17beta-estradiol-2,3-quinone + GSH <-> 2-hydroxy-17beta-estradiol-1-S-glutathione  (peroxisome)
   Genes: MGST1 or GSTO2 or GSTP1 or MGST2 or GSTT2 or GSTZ1 or GSTT2B or GSTM1 or GSTM5 or GSTM3 or MGST3 or GSTO1 or HPGDS or GSTM4 or GSTA4 or GSTA3 or GSTA5 or GSTK1 or GSTM2 or GSTA1 or GSTA2
   Evidence: PMID 9380738

59. MAR02089, EC 1.11.1.7, 1.11.1.8, 1.11.2.2
   17beta-estradiol-3,4-semiquinone + 2 H2O <-> 4-hydroxy-17beta-estradiol + H2O2  (lysosome)
   Genes: MPO or TPO or PRDX6 or EPX or LPO

60. MAR02091
   17beta-estradiol-3,4-semiquinone + O2 -> 17beta-estradiol-3,4-quinone + O2-  (cytosol)
   Evidence: PMID 9380738, 9380738, 9380738

61. MAR02100, EC 1.11.1.7, 1.11.1.8, 1.11.2.2
   17beta-estradiol-2,3-semiquinone + 2 H2O <-> 2-hydroxyestradiol-17beta + H+ + H2O2  (lysosome)
   Genes: MPO or TPO or PRDX6 or EPX or LPO

62. MAR02102
   17beta-estradiol-2,3-semiquinone + O2 -> 17beta-estradiol-2,3-quinone + H+ + O2-  (cytosol)
   Evidence: PMID 9380738, 9380738, 9380738

Genes: CYP3A43, CYP2D6, CYP3A5, CYP2C18, CYP2E1, CYP2J2, CYP19A1, CYP1B1, CYP2C9, CYP2C8, CYP1A1, CYP1A2, CYP4B1, CYP2U1, CYP3A4, CYP3A7, CYP2C19, CYP2S1, CYP4F11, CYP4Z1, CYP4F12, CYP4X1, CYP4F8, CYP2B6, CYP2F1, CYP2A13, CYP2A7, CYP2A6, CYP3A7-CYP3A51P, HSD17B6, HSD17B2, HSD17B1, HSD17B7, HSD17B12, HSD17B11, HSD17B8, SULT1E1, SULT1A1, SULT1A3, ARSD, STS, ARSL, COMT, LRRC51, TOMT, MPO, TPO, PRDX6, EPX, LPO, MGST1, GSTO2, GSTP1, MGST2, GSTT2, GSTZ1, GSTT2B, GSTM1, GSTM5, GSTM3, MGST3, GSTO1, HPGDS, GSTM4, GSTA4, GSTA3, GSTA5, GSTK1, GSTM2, GSTA1, GSTA2